Gut microbiome atlas model msp_0083: Lipopolysaccharide biosynthesis
Organism: Parabacteroides johnsonii (metagenomic species pangenome msp_0083)
13 reactions.
The model file names no subsystems; reactions are grouped by the subsystem or pathway that their identifiers have in BiGG, VMH, KEGG or MetaCyc, so a group may be only a fragment of its pathway.

1. 2-Dehydro-3-deoxy-D-octonate-8-phosphate, EC 2.5.1.55, 4.1.2.16
   H2O + Phosphoenolpyruvate + D-Arabinose5-phosphate → Phosphate + H+ + 3-Deoxy-D-manno-octulosonate8-phosphate  (cytosol)

2. 3-Deoxy-D-manno-octulosonate-8-phosphate 8-phosphohydrolase, EC 3.1.3.45
   H2O + 3-Deoxy-D-manno-octulosonate8-phosphate → Phosphate + H+ + KDO  (cytosol)

3. CTP:3-deoxy-D-manno-octulosonate cytidylyltransferase, EC 2.7.7.38
   CTP + KDO → PPi + CMP-KDO  (cytosol)

4. 3-deoxy-D-manno-octulosonic acid transferase, EC 2.-.-.-
   CMP-KDO + Lipid IV(A) ⇌ CMP + KDO-lipid IV(A)  (cytosol)

5. 3-deoxy-D-manno-octulosonic acid transferase, EC 2.-.-.-
   CMP-KDO + KDO-lipid IV(A) ⇌ CMP + kdo2-lipid iva  (cytosol)

6. Endotoxin Synthesis (lauroyl transferase), EC 2.3.1.-
   kdo2-lipid iva + Dodecanoyl-ACP → Lauroyl-KDO2-lipid IV(A) + ACP  (cytosol)

7. sedoheptulose 7-phosphate isomerase, EC 5.-.-.-
   Sedoheptulose7-phosphate ⇌ D-Glycero-D-manno-heptose7-phosphate  (cytosol)

8. (R)-3-Hydroxytetradecanoly-[acyl-carrier-protein]:UDP-N-acetyl-, EC 2.3.1.129
   UDP-N-acetylglucosamine + HMA → UDP-3-O-(beta-hydroxymyristoyl)-N-acetylglucosamine + ACP  (cytosol)

9. UDP-3-O-acetylglucosamine deacetylase, EC 3.5.1.-
   H2O + UDP-3-O-(beta-hydroxymyristoyl)-N-acetylglucosamine → Acetate + UDP-3-O-(beta-hydroxymyristoyl)-D-glucosamine  (cytosol)

10. UDP-3-O-(3-hydroxymyristoyl)glucosamine acyltransferase, EC 2.3.1.-
   UDP-3-O-(beta-hydroxymyristoyl)-D-glucosamine + HMA → H+ + UDP-2,3-bis(3-hydroxytetradecanoyl)glucosamine + ACP  (cytosol)

11. UDP-2,3-bis(3-hydroxytetradecanoyl)glucosamine diphosphatase, EC 3.6.1.-
   H2O + UDP-2,3-bis(3-hydroxytetradecanoyl)glucosamine → UMP + Lipid X  (cytosol)

12. UDP-2,3-bis(3-hydroxytetradecanoyl)-beta-D-glucosamine:2,3-bis-(3-, EC 2.4.1.182
   UDP-2,3-bis(3-hydroxytetradecanoyl)glucosamine + Lipid X ⇌ UDP + Lipid A disaccharide  (cytosol)

13. ATP:2,3,2',3'-tetrakis(3-hydroxytetradecanoyl)-D-glucosaminyl-beta-, EC 2.7.1.130
   ATP + Lipid A disaccharide → ADP + Lipid IV(A)  (cytosol)